One subsystem of lane122s000538_bin.1.p (franciscozorrilla/soil_auxo), a genome-scale metabolic model of an organism or community that the file does not name: 19 reactions and 31 genes.
The model file names no subsystems; reactions are grouped by the subsystem or pathway that their identifiers have in BiGG, VMH, KEGG or MetaCyc, so a group may be only a fragment of its pathway.

1. Alcohol dehydrogenase (ethanol, NADP), EC 1.1.1.1, 1.1.1.184, 1.1.1.2, 1.1.1.21, 1.1.1.71
   Ethanol + NADP+ <=> Acetaldehyde + H+ + NADPH  (cytosol)
   Genes: NODE_3_length_501519_cov_136_749281_513
   KEGG R00746; MetaNetX MNXR95726

2. Enolase, EC 4.2.1.11
   D-Glycerate 2-phosphate <=> H2O + Phosphoenolpyruvate  (cytosol)
   Genes: NODE_1_length_584898_cov_168_037218_193
   Rhea 10164, 10165; KEGG R00658; MetaNetX MNXR97932

3. Pyruvate kinase, EC 2.7.1.40
   ADP + H+ + Phosphoenolpyruvate => ATP + Pyruvate  (cytosol)
   Genes: NODE_17_length_74401_cov_117_813250_11 or NODE_2_length_545538_cov_121_087421_382
   Rhea 18157, 18158; KEGG R00200; MetaNetX MNXR103371

4. L-lactate dehydrogenase, EC 1.1.1.27
   L-Lactate + NAD+ <=> H+ + NADH + Pyruvate  (cytosol)
   Genes: NODE_5_length_388654_cov_122_956783_205
   Rhea 23444, 23445; KEGG R00703; MetaNetX MNXR101040

5. Pyruvate dehydrogenase, EC 1.2.1.51, 1.2.4.1, 1.8.1.4, 2.3.1.12
   CoA + NAD+ + Pyruvate => Acetyl-CoA + CO2 + NADH  (cytosol)
   Genes: NODE_3_length_501519_cov_136_749281_201 and NODE_3_length_501519_cov_136_749281_202 and NODE_3_length_501519_cov_136_749281_203 and NODE_3_length_501519_cov_136_749281_204
   Rhea 28042, 28043; KEGG R00209; MetaNetX MNXR102425

6. Phosphoenolpyruvate synthase, EC 2.7.9.2
   ATP + H2O + Pyruvate => AMP + 2 H+ + Phosphoenolpyruvate + Phosphate  (cytosol)
   Genes: NODE_4_length_420263_cov_110_435583_111
   Rhea 11364, 11365; KEGG R00199; MetaNetX MNXR103140

7. Glycine-cleavage complex, EC 1.8.1.4
   Dihydrolipolprotein H2S2X + NAD+ => H+ + Lipoylprotein S2X + NADH  (cytosol)
   Genes: NODE_6_length_367413_cov_147_027620_92
   KEGG R03815; MetaNetX MNXR100069

8. Glucose-1-phosphate adenylyltransferase, EC 2.7.7.27
   ATP + D-Glucose 1-phosphate + H+ => ADPglucose + Diphosphate  (cytosol)
   Genes: NODE_14_length_147494_cov_164_393510_45 or NODE_14_length_147494_cov_164_393510_46
   Rhea 12120, 12121; KEGG R00948; MetaNetX MNXR100243

9. Phosphoglycerate mutase, EC 5.4.2.1, 5.4.2.11, 5.4.2.12
   D-Glycerate 2-phosphate <=> 3-Phospho-D-glycerate  (cytosol)
   Genes: NODE_1_length_584898_cov_168_037218_194 or NODE_2_length_545538_cov_121_087421_273 or NODE_4_length_420263_cov_110_435583_179 or NODE_5_length_388654_cov_122_956783_98 or NODE_9_length_282173_cov_124_103557_67
   Rhea 15901, 15902; KEGG R01518; MetaNetX MNXR102547

10. Phosphoglycerate kinase, EC 2.7.2.3
   3-Phospho-D-glycerate + ATP <=> 3-Phospho-D-glyceroyl phosphate + ADP  (cytosol)
   Genes: NODE_1_length_584898_cov_168_037218_196
   Rhea 14801, 14802; KEGG R01512; MetaNetX MNXR102538

11. Glyceraldehyde-3-phosphate dehydrogenase, EC 1.2.1.12, 1.2.1.59
   Glyceraldehyde 3-phosphate + NAD+ + Phosphate <=> 3-Phospho-D-glyceroyl phosphate + H+ + NADH  (cytosol)
   Genes: NODE_1_length_584898_cov_168_037218_197
   Rhea 10300, 10301; KEGG R01061; MetaNetX MNXR100040

12. Glyceraldehyde-3-phosphate dehydrogenase (NAD(P)+) (phosphorylating), EC 1.2.1.13, 1.2.1.59
   3-Phospho-D-glyceroyl phosphate + H+ + NADPH => Glyceraldehyde 3-phosphate + NADP+ + Phosphate  (cytosol)
   Genes: NODE_2_length_545538_cov_121_087421_367
   Rhea 10296, 10297; KEGG R01063; MetaNetX MNXR100041

13. Fructose-bisphosphate aldolase, EC 4.1.2.13
   D-Fructose 1,6-bisphosphate <=> Dihydroxyacetone phosphate + Glyceraldehyde 3-phosphate  (cytosol)
   Genes: NODE_1_length_584898_cov_168_037218_423 or NODE_4_length_420263_cov_110_435583_246
   Rhea 14729, 14730; KEGG R01068; MetaNetX MNXR99459

14. Triose-phosphate isomerase, EC 5.3.1.1
   Dihydroxyacetone phosphate <=> Glyceraldehyde 3-phosphate  (cytosol)
   Genes: NODE_1_length_584898_cov_168_037218_195
   Rhea 18585, 18586; KEGG R01015; MetaNetX MNXR104918

15. Fructose-bisphosphatase, EC 3.1.3.11
   D-Fructose 1,6-bisphosphate + H2O => D-Fructose 6-phosphate + Phosphate  (cytosol)
   Genes: NODE_1_length_584898_cov_168_037218_420
   Rhea 11064, 11065; MetaNetX MNXR99465

16. Phosphofructokinase, EC 2.7.1.11
   ATP + D-Fructose 6-phosphate => ADP + D-Fructose 1,6-bisphosphate + H+  (cytosol)
   Genes: NODE_2_length_545538_cov_121_087421_383
   Rhea 16109, 16110; MetaNetX MNXR102507

17. Glucose-6-phosphate isomerase, EC 5.3.1.9
   D-Glucose 6-phosphate <=> D-Fructose 6-phosphate  (cytosol)
   Genes: NODE_1_length_584898_cov_168_037218_4
   MetaNetX MNXR102535

18. Glucose-6-phosphate phosphatase, EC 3.1.3.58, 3.1.3.9
   D-Glucose 6-phosphate + H2O => D-Glucose + Phosphate  (cytosol)
   Genes: NODE_14_length_147494_cov_164_393510_77 or NODE_3_length_501519_cov_136_749281_119
   Rhea 16689, 16690; KEGG R00303; MetaNetX MNXR99912

19. Hexokinase (D-glucose:ATP), EC 2.7.1.1, 2.7.1.2
   ATP + D-Glucose => ADP + D-Glucose 6-phosphate + H+  (cytosol)
   Genes: NODE_10_length_203101_cov_161_760723_110 or NODE_6_length_367413_cov_147_027620_127
   Rhea 17825, 17826; KEGG R00299; MetaNetX MNXR100612

Subsystem: Glycolysis / Gluconeogenesis